Metabolic pathways - Rhodopseudomonas palustris BisB5 (part 5 of 9)
KEGG pathway rpd01100
Organism: Rhodopseudomonas palustris BisB5 (Prokaryotes > Bacteria > Alphaproteobacteria > Rhodopseudomonas)
Derived from the reference map by orthology, which does not show that the pathway is active here.

Pimeloyl-ACP biosynthesis, BioC-BioH pathway, malonyl-ACP => pimeloyl-ACP (module M00572, partly present)
6. Glutaryl-[acp] methyl ester <=> 3-Ketopimeloyl-[acp] methyl ester. Glutaryl-[acp] methyl ester + Malonyl-[acyl-carrier protein] <=> 3-Ketopimeloyl-[acp] methyl ester + CO2 + Acyl-carrier protein (R10119, EC 2.3.1.179, 2.3.1.41). Catalysed by 3-oxoacyl-[acyl-carrier-protein] synthase I: RPD_0221; 3-oxoacyl-[acyl-carrier-protein] synthase II: RPD_2087, RPD_2088, RPD_2977.
7. 3-Ketopimeloyl-[acp] methyl ester <=> 3-Hydroxypimeloyl-[acp] methyl ester. 3-Ketopimeloyl-[acp] methyl ester + NADPH + H+ <=> 3-Hydroxypimeloyl-[acp] methyl ester + NADP+ (R10120, EC 1.1.1.100). Catalysed by 3-oxoacyl-[acyl-carrier protein] reductase: RPD_0269, RPD_1097, RPD_1500, RPD_2222, RPD_2979, RPD_3811, RPD_4365, RPD_4366.
8. 3-Hydroxypimeloyl-[acp] methyl ester <=> Enoylpimeloyl-[acp] methyl ester. 3-Hydroxypimeloyl-[acp] methyl ester <=> Enoylpimeloyl-[acp] methyl ester + H2O (R10121, EC 4.2.1.59). Catalysed by 3-hydroxyacyl-[acyl-carrier-protein] dehydratase: RPD_2089, RPD_2847.
9. Enoylpimeloyl-[acp] methyl ester <=> Pimeloyl-[acyl-carrier protein] methyl ester. Enoylpimeloyl-[acp] methyl ester + NADPH + H+ <=> Pimeloyl-[acyl-carrier protein] methyl ester + NADP+ (R10122, EC 1.3.1.10). Catalysed by enoyl-[acyl-carrier protein] reductase I: RPD_0222, RPD_1126, RPD_1312.
10. Pimeloyl-[acyl-carrier protein] methyl ester <=> Pimeloyl-[acyl-carrier protein]. Reaction R09725. No gene is listed for this step.

Formaldehyde assimilation, serine pathway (module M00346, partly present)
1. Glycine <=> L-Serine. Reaction R00945 (RPD_2305, RPD_2671), as in step 6 of module M00532.
2. L-Serine <=> Hydroxypyruvate. Reaction R00588 (RPD_0780), as in step 7 of module M00532.
3. Hydroxypyruvate <=> D-Glycerate. Reaction R01388 (RPD_0217), as in step 8 of module M00532.
4. D-Glycerate <=> 2-Phospho-D-glycerate. D-Glycerate + ATP <=> 2-Phospho-D-glycerate + ADP (R08572, EC 2.7.1.165). Catalysed by glycerate 2-kinase: RPD_1897.
5. 2-Phospho-D-glycerate <=> Phosphoenolpyruvate. Reaction R00658 (RPD_2816), as in step 2 of module M00003.
6. Phosphoenolpyruvate <=> Oxaloacetate. Orthophosphate + Oxaloacetate <=> H2O + Phosphoenolpyruvate + CO2 (R00345, EC 4.1.1.31). Catalysed by phosphoenolpyruvate carboxylase: RPD_1876.
7. Oxaloacetate <=> (S)-Malate. Reaction R00342 (RPD_0535), as in step 10 of module M00009.
8. (S)-Malate <=> L-Malyl-CoA. Reaction R01256. No gene is listed for this step.
9. L-Malyl-CoA <=> Glyoxylate. Reaction R00473. No gene is listed for this step.
10. Glyoxylate <=> Glycine. Reaction R00588 (RPD_0780), as in step 7 of module M00532.

Ubiquinone biosynthesis, O2-independent, prokaryotes, chorismate (+ polyprenyl-PP) => ubiquinol (module M00989, partly present)
1. Chorismate <=> 4-Hydroxybenzoate. Reaction R01302. No gene is listed for this step.
2. 4-Hydroxybenzoate + all-trans-Polyprenyl diphosphate <=> 4-Hydroxy-3-polyprenylbenzoate. all-trans-Polyprenyl diphosphate + 4-Hydroxybenzoate <=> 4-Hydroxy-3-polyprenylbenzoate + Diphosphate (R05000, EC 2.5.1.39). Catalysed by 4-hydroxybenzoate polyprenyltransferase: RPD_4114.
3. 4-Hydroxy-3-polyprenylbenzoate <=> 2-Polyprenylphenol. 2-Polyprenylphenol + CO2 <=> 4-Hydroxy-3-polyprenylbenzoate (R04985, EC 4.1.1.98). Catalysed by 4-hydroxy-3-polyprenylbenzoate decarboxylase: RPD_4328; flavin prenyltransferase: RPD_4329.
4. 2-Polyprenylphenol <=> 2-Polyprenyl-6-hydroxyphenol. 2-Polyprenylphenol + Prephenate + Acceptor <=> 2-Polyprenyl-6-hydroxyphenol + Phenylpyruvate + CO2 + Reduced acceptor (R13439, EC 1.97.1.15). Catalysed by 2-(all-trans-polyprenyl)phenol 6-hydroxylase (prephenate) UbiU: RPD_4326; 2-(all-trans-polyprenyl)phenol 6-hydroxylase (prephenate) UbiV: RPD_4325.
5. 2-Polyprenyl-6-hydroxyphenol <=> 2-Polyprenyl-6-methoxyphenol. 2-Polyprenyl-6-hydroxyphenol + S-Adenosyl-L-methionine <=> 2-Polyprenyl-6-methoxyphenol + S-Adenosyl-L-homocysteine (R08769, EC 2.1.1.222). Catalysed by 2-polyprenyl-6-hydroxyphenyl methylase / 3-demethylubiquinone-9 3-methyltransferase: RPD_0100.
6. 2-Polyprenyl-6-methoxyphenol <=> 2-Methoxy-6-all-trans-polyprenyl-1,4-benzoquinol. 2-Polyprenyl-6-methoxyphenol + Prephenate + Acceptor <=> 2-Methoxy-6-all-trans-polyprenyl-1,4-benzoquinol + Phenylpyruvate + CO2 + Reduced acceptor (R13440, EC 1.97.1.15). Catalysed by 2-(all-trans-polyprenyl)phenol 6-hydroxylase (prephenate) UbiU: RPD_4326; 2-(all-trans-polyprenyl)phenol 6-hydroxylase (prephenate) UbiV: RPD_4325.
7. 2-Methoxy-6-all-trans-polyprenyl-1,4-benzoquinol <=> 5-Methoxy-2-methyl-3-(all-trans-polyprenyl)benzene-1,4-diol. S-Adenosyl-L-methionine + 2-Methoxy-6-all-trans-polyprenyl-1,4-benzoquinol <=> S-Adenosyl-L-homocysteine + 5-Methoxy-2-methyl-3-(all-trans-polyprenyl)benzene-1,4-diol (R09737, EC 2.1.1.201). Catalysed by demethylmenaquinone methyltransferase / 2-methoxy-6-polyprenyl-1,4-benzoquinol methylase: RPD_0211.
8. 5-Methoxy-2-methyl-3-(all-trans-polyprenyl)benzene-1,4-diol <=> 3-Demethylubiquinol. 5-Methoxy-2-methyl-3-(all-trans-polyprenyl)benzene-1,4-diol + Prephenate + Acceptor <=> 3-Demethylubiquinol + Phenylpyruvate + CO2 + Reduced acceptor (R13441, EC 1.97.1.15). Catalysed by 2-(all-trans-polyprenyl)phenol 6-hydroxylase (prephenate) UbiU: RPD_4326; 2-(all-trans-polyprenyl)phenol 6-hydroxylase (prephenate) UbiV: RPD_4325.
9. 3-Demethylubiquinol <=> Ubiquinol. S-Adenosyl-L-methionine + 3-Demethylubiquinol <=> S-Adenosyl-L-homocysteine + Ubiquinol (R12657, EC 2.1.1.64). Catalysed by 2-polyprenyl-6-hydroxyphenyl methylase / 3-demethylubiquinone-9 3-methyltransferase: RPD_0100.

De novo pyrimidine biosynthesis, glutamine (+ PRPP) => UMP (module M00051, partly present)
1. L-Glutamine <=> Carbamoyl phosphate. 2 ATP + L-Glutamine + HCO3- + H2O <=> 2 ADP + Orthophosphate + L-Glutamate + Carbamoyl phosphate (R00575, EC 6.3.5.5). Catalysed by carbamoyl-phosphate synthase large subunit: RPD_1457; carbamoyl-phosphate synthase small subunit: RPD_3986.
2. Carbamoyl phosphate <=> N-Carbamoyl-L-aspartate. Carbamoyl phosphate + L-Aspartate <=> Orthophosphate + N-Carbamoyl-L-aspartate (R01397, EC 2.1.3.2). Catalysed by aspartate carbamoyltransferase catalytic subunit: RPD_3028.
3. N-Carbamoyl-L-aspartate <=> (S)-Dihydroorotate. (S)-Dihydroorotate + H2O <=> N-Carbamoyl-L-aspartate (R01993, EC 3.5.2.3). Catalysed by dihydroorotase: RPD_1239, RPD_3029.
4. (S)-Dihydroorotate <=> Orotate. (S)-Dihydroorotate + Quinone <=> Orotate + Hydroquinone (R01868, EC 1.3.5.2). Catalysed by dihydroorotate dehydrogenase: RPD_0788.
5. Orotate + 5-Phospho-alpha-D-ribose 1-diphosphate <=> Orotidine 5'-phosphate. Orotidine 5'-phosphate + Diphosphate <=> Orotate + 5-Phospho-alpha-D-ribose 1-diphosphate (R01870, EC 2.4.2.10). Catalysed by orotate phosphoribosyltransferase: RPD_0955.
6. Orotidine 5'-phosphate <=> UMP. Orotidine 5'-phosphate <=> UMP + CO2 (R00965, EC 4.1.1.23). Catalysed by orotidine-5'-phosphate decarboxylase: RPD_0387.

Pyrimidine deoxyribonucleotide biosynthesis, UDP => dTTP (module M00938, partly present)
1. UDP <=> dUDP. Reaction R02018 (RPD_2912), as in step 7 of module M00053.
2. dUDP <=> dUTP. Reaction R02331 (RPD_2961), as in step 8 of module M00053.
3. dUTP <=> dUMP. dUTP + H2O <=> dUMP + Diphosphate (R02100, EC 3.6.1.23). Catalysed by dUTP diphosphatase: RPD_0208.
4. dUMP <=> dTMP. dUMP + 5,10-Methylenetetrahydrofolate <=> Dihydrofolate + dTMP (R02101, EC 2.1.1.45). Catalysed by thymidylate synthase: RPD_3354.
5. dTMP <=> dTDP. ATP + dTMP <=> ADP + dTDP (R02094, EC 2.7.4.9). Catalysed by dTMP kinase: RPD_2715.
6. dTDP <=> dTTP. ATP + dTDP <=> ADP + dTTP (R02093, EC 2.7.4.6). Catalysed by nucleoside-diphosphate kinase: RPD_2961.

Thiamine biosynthesis, prokaryotes, AIR (+ DXP/glycine) => TMP/TPP (module M00895, partly present)
1. Sulfur-carrier protein <=> Adenylyl-[sulfur-carrier protein]. Reaction R07459. No gene is listed for this step.
2. Adenylyl-[sulfur-carrier protein] <=> Thiocarboxy-[sulfur-carrier protein]. Reaction R07461. No gene is listed for this step.
3. New starting compound: Glycine <=> Iminoglycine. Glycine + Oxygen <=> Iminoglycine + Hydrogen peroxide (R07463, EC 1.4.3.19). Catalysed by glycine oxidase: RPD_3428.
4. 1-Deoxy-D-xylulose 5-phosphate + Iminoglycine + Thiocarboxy-[sulfur-carrier protein] <=> 2-[(2R,5Z)-2-Carboxy-4-methylthiazol-5(2H)-ylidene]ethyl phosphate. 1-Deoxy-D-xylulose 5-phosphate + Iminoglycine + Thiocarboxy-[sulfur-carrier protein] <=> 2-[(2R,5Z)-2-Carboxy-4-methylthiazol-5(2H)-ylidene]ethyl phosphate + Sulfur-carrier protein + 2 H2O (R10247, EC 2.8.1.10). Catalysed by thiazole synthase: RPD_3430.
5. 2-[(2R,5Z)-2-Carboxy-4-methylthiazol-5(2H)-ylidene]ethyl phosphate <=> 2-(2-Carboxy-4-methylthiazol-5-yl)ethyl phosphate. Reaction R09977. No gene is listed for this step.
6. New starting compound: Aminoimidazole ribotide <=> 4-Amino-2-methyl-5-(phosphooxymethyl)pyrimidine. Aminoimidazole ribotide + S-Adenosyl-L-methionine <=> 4-Amino-2-methyl-5-(phosphooxymethyl)pyrimidine + 5'-Deoxyadenosine + L-Methionine + Formate + CO (R03472, EC 4.1.99.17). Catalysed by phosphomethylpyrimidine synthase: RPD_3432.
7. 4-Amino-2-methyl-5-(phosphooxymethyl)pyrimidine <=> 4-Amino-5-hydroxymethyl-2-methylpyrimidine diphosphate. ATP + 4-Amino-2-methyl-5-(phosphooxymethyl)pyrimidine <=> ADP + 4-Amino-5-hydroxymethyl-2-methylpyrimidine diphosphate (R04509, EC 2.7.4.7). Catalysed by hydroxymethylpyrimidine/phosphomethylpyrimidine kinase: RPD_1628.
8. 4-Amino-5-hydroxymethyl-2-methylpyrimidine diphosphate + 2-(2-Carboxy-4-methylthiazol-5-yl)ethyl phosphate <=> Thiamin monophosphate. 4-Amino-5-hydroxymethyl-2-methylpyrimidine diphosphate + 2-(2-Carboxy-4-methylthiazol-5-yl)ethyl phosphate <=> Thiamin monophosphate + Diphosphate + CO2 (R10712, EC 2.5.1.3). Catalysed by thiamine-phosphate pyrophosphorylase: RPD_3431, RPD_4318.
9. Thiamin monophosphate <=> Thiamin diphosphate. ATP + Thiamin monophosphate <=> ADP + Thiamin diphosphate (R00617, EC 2.7.4.16). Catalysed by thiamine-monophosphate kinase: RPD_2677.

Leucine degradation, leucine => acetoacetate + acetyl-CoA (module M00036, partly present)
1. L-Leucine <=> 4-Methyl-2-oxopentanoate. L-Leucine + 2-Oxoglutarate <=> 4-Methyl-2-oxopentanoate + L-Glutamate (R01090, EC 2.6.1.42). Catalysed by branched-chain amino acid aminotransferase: RPD_1102, RPD_3886.
2. 4-Methyl-2-oxopentanoate + Enzyme N6-(lipoyl)lysine => [Dihydrolipoyllysine-residue (2-methylpropanoyl)transferase] S-(3-methylbutanoyl)dihydrolipoyllysine. Reaction R07601 then R07602. No gene is listed for this step.
3. [Dihydrolipoyllysine-residue (2-methylpropanoyl)transferase] S-(3-methylbutanoyl)dihydrolipoyllysine <=> 3-Methylbutanoyl-CoA + Enzyme N6-(dihydrolipoyl)lysine. Reaction R04097. No gene is listed for this step.
4. Enzyme N6-(dihydrolipoyl)lysine <=> Enzyme N6-(lipoyl)lysine. Reaction R07618 (RPD_0550, RPD_2807), as in step 6 of module M00009.
5. From the product of step 3: 3-Methylbutanoyl-CoA <=> 3-Methylcrotonyl-CoA. 3-Methylbutanoyl-CoA + FAD <=> 3-Methylcrotonyl-CoA + FADH2 (R04095, EC 1.3.8.4, 1.3.8.7). Catalysed by acyl-CoA dehydrogenase: RPD_0270, RPD_0612, RPD_0616, RPD_0767, RPD_1095, RPD_1248, RPD_1866, RPD_2198, RPD_3210, RPD_3695, RPD_3810, RPD_4007; isovaleryl-CoA dehydrogenase: RPD_0356, RPD_3693.
6. 3-Methylcrotonyl-CoA <=> 3-Methylglutaconyl-CoA. ATP + 3-Methylcrotonyl-CoA + HCO3- <=> ADP + Orthophosphate + 3-Methylglutaconyl-CoA (R04138, EC 6.4.1.4). Catalysed by 3-methylcrotonyl-CoA carboxylase alpha subunit: RPD_0350, RPD_2535; 3-methylcrotonyl-CoA carboxylase beta subunit: RPD_0351, RPD_2534.
7. 3-Methylglutaconyl-CoA <=> (S)-3-Hydroxy-3-methylglutaryl-CoA. Reaction R02085. No gene is listed for this step.
8. (S)-3-Hydroxy-3-methylglutaryl-CoA <=> Acetoacetate. (S)-3-Hydroxy-3-methylglutaryl-CoA <=> Acetyl-CoA + Acetoacetate (R01360, EC 4.1.3.4). Catalysed by hydroxymethylglutaryl-CoA lyase: RPD_2536.

Pyridoxal phosphate biosynthesis, erythrose-4P => pyridoxal-P (module M00124, partly present)
1. D-Erythrose 4-phosphate <=> 4-Phospho-D-erythronate. Reaction R01825. No gene is listed for this step.
2. 4-Phospho-D-erythronate <=> 2-Oxo-3-hydroxy-4-phosphobutanoate. Reaction R04210. No gene is listed for this step.
3. 2-Oxo-3-hydroxy-4-phosphobutanoate <=> O-Phospho-4-hydroxy-L-threonine. O-Phospho-4-hydroxy-L-threonine + 2-Oxoglutarate <=> 2-Oxo-3-hydroxy-4-phosphobutanoate + L-Glutamate (R05085, EC 2.6.1.52). Catalysed by phosphoserine aminotransferase: RPD_3906.
4. O-Phospho-4-hydroxy-L-threonine <=> 2-Amino-3-oxo-4-phosphonooxybutyrate. O-Phospho-4-hydroxy-L-threonine + NAD+ <=> 2-Amino-3-oxo-4-phosphonooxybutyrate + NADH + H+ (R05681, EC 1.1.1.262). Catalysed by 4-hydroxythreonine-4-phosphate dehydrogenase: RPD_2970.
5. 2-Amino-3-oxo-4-phosphonooxybutyrate <=> 3-Amino-2-oxopropyl phosphate. 2-Amino-3-oxo-4-phosphonooxybutyrate <=> 3-Amino-2-oxopropyl phosphate + CO2 (R07406, EC 1.1.1.262). Catalysed by 4-hydroxythreonine-4-phosphate dehydrogenase: RPD_2970.
6. 3-Amino-2-oxopropyl phosphate <=> Pyridoxine phosphate. 3-Amino-2-oxopropyl phosphate + 1-Deoxy-D-xylulose 5-phosphate <=> Pyridoxine phosphate + Orthophosphate + 2 H2O (R05838, EC 2.6.99.2). Catalysed by pyridoxine 5-phosphate synthase: RPD_2648.
7. Pyridoxine phosphate <=> Pyridoxal phosphate. Pyridoxine phosphate + Oxygen <=> Hydrogen peroxide + Pyridoxal phosphate (R00278, EC 1.4.3.5). Catalysed by pyridoxamine 5'-phosphate oxidase: RPD_1307.

Methylcitrate cycle (module M00982, partly present)
1. Oxaloacetate + Propanoyl-CoA <=> 2-Methylcitrate. Reaction R00931. No gene is listed for this step.
2. 2-Methylcitrate <=> 2-Methyl-trans-aconitate. Reaction R11263. No gene is listed for this step.
3. 2-Methyl-trans-aconitate <=> (Z)-But-2-ene-1,2,3-tricarboxylate. Reaction R11264. No gene is listed for this step.
4. (Z)-But-2-ene-1,2,3-tricarboxylate <=> (2S,3R)-3-Hydroxybutane-1,2,3-tricarboxylate. (2S,3R)-3-Hydroxybutane-1,2,3-tricarboxylate <=> (Z)-But-2-ene-1,2,3-tricarboxylate + H2O (R04425, EC 4.2.1.99). Catalysed by aconitate hydratase A / 2-methylisocitrate dehydratase: RPD_0525.
5. (2S,3R)-3-Hydroxybutane-1,2,3-tricarboxylate <=> Succinate. (2S,3R)-3-Hydroxybutane-1,2,3-tricarboxylate <=> Pyruvate + Succinate (R00409, EC 4.1.3.30). Catalysed by isocitrate/methylisocitrate lyase: RPD_4053.
6. Succinate <=> Fumarate. Reaction R02164 (RPD_0479, RPD_0478, RPD_0481, RPD_0480), as in step 8 of module M00009.
7. Fumarate <=> (S)-Malate. Reaction R01082 (RPD_1708, RPD_3360), as in step 9 of module M00009.
8. (S)-Malate <=> Oxaloacetate. Reaction R00342 (RPD_0535), as in step 10 of module M00009.

Tyrosine degradation, tyrosine => homogentisate (module M00044, partly present)
1. L-Tyrosine <=> 3-(4-Hydroxyphenyl)pyruvate. L-Tyrosine + 2-Oxoglutarate <=> 3-(4-Hydroxyphenyl)pyruvate + L-Glutamate (R00734, EC 2.6.1.1, 2.6.1.9). Catalysed by aspartate aminotransferase: RPD_3925; histidinol-phosphate aminotransferase: RPD_4101.
2. 3-(4-Hydroxyphenyl)pyruvate <=> Homogentisate. Reaction R02521. No gene is listed for this step.
3. Homogentisate <=> 4-Maleylacetoacetate. Homogentisate + Oxygen <=> 4-Maleylacetoacetate (R02519, EC 1.13.11.5). Catalysed by homogentisate 1,2-dioxygenase: RPD_1018.
4. 4-Maleylacetoacetate <=> 4-Fumarylacetoacetate (R03181, EC 5.2.1.2). Catalysed by maleylacetoacetate isomerase: RPD_1019.
5. 4-Fumarylacetoacetate <=> Acetoacetate + Fumarate. Acetoacetate + Fumarate <=> 4-Fumarylacetoacetate + H2O (R01364, EC 3.7.1.2). Catalysed by fumarylacetoacetase: RPD_1020.

Pantothenate biosynthesis, valine/L-aspartate => pantothenate (module M00119, partly present)
1. L-Valine <=> 3-Methyl-2-oxobutanoic acid. Reaction R01214 (RPD_1102, RPD_3886), as in step 5 of module M00019.
2. 3-Methyl-2-oxobutanoic acid <=> 2-Dehydropantoate. 5,10-Methylenetetrahydrofolate + 3-Methyl-2-oxobutanoic acid + H2O <=> Tetrahydrofolate + 2-Dehydropantoate (R01226, EC 2.1.2.11). Catalysed by 3-methyl-2-oxobutanoate hydroxymethyltransferase: RPD_3008.
3. 2-Dehydropantoate <=> (R)-Pantoate. (R)-Pantoate + NADP+ <=> 2-Dehydropantoate + NADPH + H+ (R02472, EC 1.1.1.169). Catalysed by 2-dehydropantoate 2-reductase: RPD_0603, RPD_0729, RPD_2023.
4. New starting compound: L-Aspartate <=> beta-Alanine. Reaction R00489. No gene is listed for this step.
5. (R)-Pantoate + beta-Alanine <=> Pantothenate. ATP + (R)-Pantoate + beta-Alanine <=> AMP + Diphosphate + Pantothenate (R02473, EC 6.3.2.1). Catalysed by pantoate--beta-alanine ligase: RPD_3063.

Assimilatory sulfate reduction, sulfate => H2S (module M00176, partly present)
1. Sulfate <=> Adenylyl sulfate. ATP + Sulfate <=> Diphosphate + Adenylyl sulfate (R00529, EC 2.7.7.4). Catalysed by bifunctional enzyme CysN/CysC: RPD_1153; sulfate adenylyltransferase subunit 2: RPD_1154.
2. Adenylyl sulfate <=> 3'-Phosphoadenylyl sulfate. ATP + Adenylyl sulfate <=> ADP + 3'-Phosphoadenylyl sulfate (R00509, EC 2.7.1.25). Catalysed by bifunctional enzyme CysN/CysC: RPD_1153.
3. 3'-Phosphoadenylyl sulfate <=> Sulfite. Thioredoxin + 3'-Phosphoadenylyl sulfate <=> Thioredoxin disulfide + Sulfite + Adenosine 3',5'-bisphosphate (R02021, EC 1.8.4.8). Catalysed by phosphoadenosine phosphosulfate reductase: RPD_1155.
4. Sulfite <=> Hydrogen sulfide. Hydrogen sulfide + 3 NADP+ + 3 H2O <=> Sulfite + 3 NADPH + 3 H+ (R00858, EC 1.8.1.2). Catalysed by sulfite reductase (NADPH) hemoprotein beta-component: RPD_1381.

Proline metabolism (module M00972, partly present)
1. L-Ornithine <=> L-Glutamate 5-semialdehyde. L-Ornithine + 2-Oxoglutarate <=> L-Glutamate 5-semialdehyde + L-Glutamate (R00667, EC 2.6.1.13). Catalysed by ornithine--oxo-acid transaminase: RPD_3568.
2. L-Glutamate 5-semialdehyde <=> (S)-1-Pyrroline-5-carboxylate. L-Glutamate 5-semialdehyde <=> (S)-1-Pyrroline-5-carboxylate + H2O (R03314). Non-enzymatic.
3. (S)-1-Pyrroline-5-carboxylate <=> L-Proline. L-Proline + NAD+ <=> (S)-1-Pyrroline-5-carboxylate + NADH + H+ (R01248, EC 1.5.1.2). Catalysed by pyrroline-5-carboxylate reductase: RPD_3882. Alternatively: Reaction R01251 (RPD_3882), as in step 4 of module M00015.
4. L-Proline <=> (S)-1-Pyrroline-5-carboxylate. Reaction R01253 (RPD_3707), as in step 1 of module M00970.

C10-C20 isoprenoid biosynthesis, bacteria (module M00364, partly present)
1. Dimethylallyl diphosphate + Isopentenyl diphosphate <=> Geranyl diphosphate. Dimethylallyl diphosphate + Isopentenyl diphosphate <=> Diphosphate + Geranyl diphosphate (R01658, EC 2.5.1.1). Catalysed by farnesyl diphosphate synthase: RPD_0313; geranylgeranyl diphosphate synthase, type II: RPD_3759.
2. Geranyl diphosphate + Isopentenyl diphosphate <=> trans,trans-Farnesyl diphosphate. Geranyl diphosphate + Isopentenyl diphosphate <=> Diphosphate + trans,trans-Farnesyl diphosphate (R02003, EC 2.5.1.10). Catalysed by farnesyl diphosphate synthase: RPD_0313; geranylgeranyl diphosphate synthase, type II: RPD_3759.
3. trans,trans-Farnesyl diphosphate + Isopentenyl diphosphate <=> Geranylgeranyl diphosphate. trans,trans-Farnesyl diphosphate + Isopentenyl diphosphate <=> Diphosphate + Geranylgeranyl diphosphate (R02061, EC 2.5.1.29). Catalysed by geranylgeranyl diphosphate synthase, type II: RPD_3759.

GABA biosynthesis, prokaryotes, putrescine => GABA (module M00136, partly present)
1. Putrescine <=> gamma-L-Glutamylputrescine. Reaction R07414. No gene is listed for this step.
2. gamma-L-Glutamylputrescine <=> gamma-Glutamyl-gamma-aminobutyraldehyde. gamma-L-Glutamylputrescine + H2O + Oxygen <=> gamma-Glutamyl-gamma-aminobutyraldehyde + Ammonia + Hydrogen peroxide (R07415, EC 1.4.3.-). Catalysed by gamma-glutamylputrescine oxidase: RPD_1662.
3. gamma-Glutamyl-gamma-aminobutyraldehyde <=> 4-(L-gamma-Glutamylamino)butanoate. gamma-Glutamyl-gamma-aminobutyraldehyde + NAD+ + H2O <=> 4-(L-gamma-Glutamylamino)butanoate + NADH + H+ (R07417, EC 1.2.1.99). Catalysed by 4-(gamma-glutamylamino)butanal dehydrogenase: RPD_0049. Alternatively: gamma-Glutamyl-gamma-aminobutyraldehyde + NADP+ + H2O <=> 4-(L-gamma-Glutamylamino)butanoate + NADPH + H+ (R07418, EC 1.2.1.99). Catalysed by 4-(gamma-glutamylamino)butanal dehydrogenase: RPD_0049.
4. 4-(L-gamma-Glutamylamino)butanoate <=> 4-Aminobutanoate. Reaction R07419. No gene is listed for this step.

CMP-KDO biosynthesis, ribulose-5P => CMP-KDO (module M00063, partly present)
1. D-Ribulose 5-phosphate <=> D-Arabinose 5-phosphate. D-Arabinose 5-phosphate <=> D-Ribulose 5-phosphate (R01530, EC 5.3.1.13). Catalysed by arabinose-5-phosphate isomerase: RPD_0864.
2. D-Arabinose 5-phosphate <=> 3-Deoxy-D-manno-octulosonate 8-phosphate. 3-Deoxy-D-manno-octulosonate 8-phosphate + Orthophosphate <=> Phosphoenolpyruvate + D-Arabinose 5-phosphate + H2O (R03254, EC 2.5.1.55). Catalysed by 2-dehydro-3-deoxyphosphooctonate aldolase (KDO 8-P synthase): RPD_2820.
3. 3-Deoxy-D-manno-octulosonate 8-phosphate <=> 3-Deoxy-D-manno-octulosonate. Reaction R03350. No gene is listed for this step.
4. 3-Deoxy-D-manno-octulosonate <=> CMP-3-deoxy-D-manno-octulosonate. CTP + 3-Deoxy-D-manno-octulosonate <=> Diphosphate + CMP-3-deoxy-D-manno-octulosonate (R03351, EC 2.7.7.38). Catalysed by 3-deoxy-manno-octulosonate cytidylyltransferase (CMP-KDO synthetase): RPD_3537.

C1-unit interconversion, prokaryotes (module M00140, partly present)
1. Tetrahydrofolate <=> 5,10-Methylenetetrahydrofolate. Reaction R00945 (RPD_2305, RPD_2671), as in step 6 of module M00532.
2. 5,10-Methylenetetrahydrofolate <=> 5,10-Methenyltetrahydrofolate. 5,10-Methylenetetrahydrofolate + NADP+ <=> 5,10-Methenyltetrahydrofolate + NADPH (R01220, EC 1.5.1.5). Catalysed by methylenetetrahydrofolate dehydrogenase (NADP+) / methenyltetrahydrofolate cyclohydrolase: RPD_0694.
3. 5,10-Methenyltetrahydrofolate <=> 10-Formyltetrahydrofolate. 5,10-Methenyltetrahydrofolate + H2O <=> 10-Formyltetrahydrofolate + H+ (R01655, EC 3.5.4.9). Catalysed by methylenetetrahydrofolate dehydrogenase (NADP+) / methenyltetrahydrofolate cyclohydrolase: RPD_0694.
4. 10-Formyltetrahydrofolate <=> Tetrahydrofolate. Reaction R00943. No gene is listed for this step.

Isoleucine biosynthesis, pyruvate => 2-oxobutanoate (module M00535, partly present)
1. Pyruvate <=> (R)-2-Methylmalate. Reaction R07399. No gene is listed for this step.
2. (R)-2-Methylmalate <=> 2-Methylmaleate. (R)-2-Methylmalate <=> 2-Methylmaleate + H2O (R03896, EC 4.2.1.35). Catalysed by 3-isopropylmalate/(R)-2-methylmalate dehydratase large subunit: RPD_0504; 3-isopropylmalate/(R)-2-methylmalate dehydratase small subunit: RPD_0498.
3. 2-Methylmaleate <=> D-erythro-3-Methylmalate. 2-Methylmaleate + H2O <=> D-erythro-3-Methylmalate (R03898, EC 4.2.1.35). Catalysed by 3-isopropylmalate/(R)-2-methylmalate dehydratase large subunit: RPD_0504; 3-isopropylmalate/(R)-2-methylmalate dehydratase small subunit: RPD_0498.
4. D-erythro-3-Methylmalate <=> 2-Oxobutanoate. 2-Oxobutanoate + CO2 + NADH + H+ <=> D-erythro-3-Methylmalate + NAD+ (R00994, EC 1.1.1.85). Catalysed by 3-isopropylmalate dehydrogenase: RPD_0490.

Guanine ribonucleotide degradation, GMP => Urate (module M00959, partly present)
1. GMP <=> Guanosine. GMP + H2O <=> Guanosine + Orthophosphate (R01227, EC 3.1.3.5). Catalysed by 5'-nucleotidase: RPD_4302; 5'/3'-nucleotidase: RPD_2784.
2. Guanosine <=> Guanine. Guanosine + Orthophosphate <=> Guanine + alpha-D-Ribose 1-phosphate (R02147, EC 2.4.2.1). Catalysed by purine-nucleoside/S-methyl-5'-thioadenosine phosphorylase / adenosine deaminase: RPD_3877.
3. Guanine <=> Xanthine. Reaction R01676. No gene is listed for this step.
4. Xanthine <=> Urate. Reaction R02103 (RPD_0914, RPD_0915, RPD_0916), as in step 7 of module M00958.

Thiamine salvage pathway, HMP/HET => TMP (module M00899, partly present)
1. 5-(2-Hydroxyethyl)-4-methylthiazole <=> 4-Methyl-5-(2-phosphooxyethyl)thiazole. Reaction R04448. No gene is listed for this step.
2. New starting compound: 4-Amino-5-hydroxymethyl-2-methylpyrimidine <=> 4-Amino-2-methyl-5-(phosphooxymethyl)pyrimidine. ATP + 4-Amino-5-hydroxymethyl-2-methylpyrimidine <=> ADP + 4-Amino-2-methyl-5-(phosphooxymethyl)pyrimidine (R03471, EC 2.7.1.49). Catalysed by hydroxymethylpyrimidine/phosphomethylpyrimidine kinase: RPD_1628.
3. 4-Amino-2-methyl-5-(phosphooxymethyl)pyrimidine <=> 4-Amino-5-hydroxymethyl-2-methylpyrimidine diphosphate. Reaction R04509 (RPD_1628), as in step 7 of module M00895.
4. 4-Amino-5-hydroxymethyl-2-methylpyrimidine diphosphate + 4-Methyl-5-(2-phosphooxyethyl)thiazole <=> Thiamin monophosphate. 4-Amino-5-hydroxymethyl-2-methylpyrimidine diphosphate + 4-Methyl-5-(2-phosphooxyethyl)thiazole <=> Diphosphate + Thiamin monophosphate (R03223, EC 2.5.1.3). Catalysed by thiamine-phosphate pyrophosphorylase: RPD_3431, RPD_4318.

Dimethylsulfoniopropionate (DMSP) degradation, demethylation pathway, DMSP => methanethiol (module M00990, partly present)
1. S,S-Dimethyl-beta-propiothetin <=> 3-(Methylthio)propanoate. Reaction R10333. No gene is listed for this step.
2. 3-(Methylthio)propanoate <=> 3-(Methylthio)propanoyl-CoA. ATP + 3-(Methylthio)propanoate + CoA <=> AMP + Diphosphate + 3-(Methylthio)propanoyl-CoA (R10820, EC 6.2.1.44). Catalysed by 3-(methylthio)propionyl---CoA ligase: RPD_1267, RPD_2720.
3. 3-(Methylthio)propanoyl-CoA <=> 3-(Methylthio)acryloyl-CoA. 3-(Methylthio)propanoyl-CoA + Acceptor <=> 3-(Methylthio)acryloyl-CoA + Reduced acceptor (R11130, EC 1.3.99.41). Catalysed by 3-(methylsulfanyl)propanoyl-CoA dehydrogenase: RPD_0804, RPD_4298.
4. 3-(Methylthio)acryloyl-CoA <=> Methanethiol + Acetaldehyde. 3-(Methylthio)acryloyl-CoA + 2 H2O <=> Acetaldehyde + Methanethiol + CoA + CO2 (R10936, EC 4.2.1.155). Catalysed by (methylthio)acryloyl-CoA hydratase: RPD_1886.

UDP-MurNAc biosynthesis, anhMurNAc => UDP-MurNAc (module M00996, partly present)
1. 1,6-Anhydro-N-acetyl-beta-muramate <=> N-Acetylmuramic acid 6-phosphate. ATP + 1,6-Anhydro-N-acetyl-beta-muramate + H2O <=> ADP + N-Acetylmuramic acid 6-phosphate (R12755, EC 2.7.1.170). Catalysed by anhydro-N-acetylmuramic acid kinase: RPD_2453.
2. N-Acetylmuramic acid 6-phosphate <=> N-Acetylmuramate. Reaction R11785. No gene is listed for this step.
3. N-Acetylmuramate <=> N-Acetylmuramic acid alpha-1-phosphate. N-Acetylmuramate + ATP <=> N-Acetylmuramic acid alpha-1-phosphate + ADP (R11024, EC 2.7.1.221). Catalysed by N-acetylmuramate 1-kinase: RPD_0206.
4. N-Acetylmuramic acid alpha-1-phosphate <=> UDP-N-acetylmuramate. N-Acetylmuramic acid alpha-1-phosphate + UTP <=> UDP-N-acetylmuramate + Diphosphate (R11025, EC 2.7.7.99). Catalysed by N-acetyl-alpha-D-muramate 1-phosphate uridylyltransferase: RPD_0204.

GABA biosynthesis, eukaryotes, putrescine => GABA (module M00135, partly present)
1. Putrescine <=> N-Acetylputrescine. Reaction R01156. No gene is listed for this step.
2. N-Acetylputrescine <=> N4-Acetylaminobutanal. N-Acetylputrescine + H2O + Oxygen <=> N4-Acetylaminobutanal + Ammonia + Hydrogen peroxide (R04025, EC 1.4.3.4). Catalysed by monoamine oxidase: RPD_0698.
3. N4-Acetylaminobutanal <=> 4-Acetamidobutanoate. N4-Acetylaminobutanal + NAD+ + H2O <=> 4-Acetamidobutanoate + NADH + H+ (R05050, EC 1.2.1.3). Catalysed by aldehyde dehydrogenase (NAD+): RPD_2215.
4. 4-Acetamidobutanoate <=> 4-Aminobutanoate. Reaction R01987. No gene is listed for this step.

UDP-Glc biosynthesis, Glc => UDP-Glc (module M00549, partly present)
1. alpha-D-Glucose <=> alpha-D-Glucose 6-phosphate. Reaction R01786 or R02189. No gene is listed for this step.
2. alpha-D-Glucose 6-phosphate <=> D-Glucose 1-phosphate. D-Glucose 1-phosphate <=> alpha-D-Glucose 6-phosphate (R00959, EC 5.4.2.2). Catalysed by phosphoglucomutase: RPD_3793; phosphomannomutase / phosphoglucomutase: RPD_1464.
3. D-Glucose 1-phosphate <=> UDP-glucose. UTP + D-Glucose 1-phosphate <=> Diphosphate + UDP-glucose (R00289, EC 2.7.7.9). Catalysed by UTP--glucose-1-phosphate uridylyltransferase: RPD_0870.

Glycogen degradation, glycogen => glucose-6P (module M00855, partly present)
1. Starch <=> D-Glucose 1-phosphate. Starch + Orthophosphate <=> Amylose + D-Glucose 1-phosphate (R02111, EC 2.4.1.1). Catalysed by glycogen phosphorylase: RPD_0952; 4-alpha-glucanotransferase: RPD_3481.
2. D-Glucose 1-phosphate <=> D-Glucose 6-phosphate (R08639, EC 5.4.2.2). Catalysed by phosphoglucomutase: RPD_3793; phosphomannomutase / phosphoglucomutase: RPD_1464.

UDP-L-FucNAc biosynthesis, UDP-GlcNAc => UDP-L-FucNAc (module M00923, partly present)
1. UDP-N-acetyl-alpha-D-glucosamine <=> UDP-2-acetamido-2,6-dideoxy-beta-L-arabino-hexos-4-ulose. UDP-N-acetyl-alpha-D-glucosamine <=> UDP-2-acetamido-2,6-dideoxy-beta-L-arabino-hexos-4-ulose + H2O (R09697, EC 4.2.1.115). Catalysed by UDP-N-acetylglucosamine 4,6-dehydratase: RPD_0748.
2. UDP-2-acetamido-2,6-dideoxy-beta-L-arabino-hexos-4-ulose <=> UDP-2-acetamido-2,6-dideoxy-beta-L-lyxo-4-hexulose. Reaction R12553. No gene is listed for this step.
3. UDP-2-acetamido-2,6-dideoxy-beta-L-lyxo-4-hexulose <=> UDP-2-acetamido-2,6-dideoxy-beta-L-talose. Reaction R12552. No gene is listed for this step.
4. UDP-2-acetamido-2,6-dideoxy-beta-L-talose <=> UDP-N-acetyl-beta-L-fucosamine (R10676, EC 5.1.3.28). Catalysed by UDP-N-acetyl-L-fucosamine synthase: RPD_0749.

GDP-DDmanHep biosynthesis, sedoheptulose-7P => GDP-DDmanHep (module M01028, partly present)
1. Sedoheptulose 7-phosphate <=> D-glycero-alpha-D-manno-Heptose 7-phosphate (R09769, EC 5.3.1.28). Catalysed by D-sedoheptulose 7-phosphate isomerase: RPD_1612.
2. D-glycero-alpha-D-manno-Heptose 7-phosphate <=> D-glycero-alpha-D-manno-Heptose 1,7-bisphosphate. Reaction R09770. No gene is listed for this step.
3. D-glycero-alpha-D-manno-Heptose 1,7-bisphosphate <=> D-glycero-alpha-D-manno-Heptose 1-phosphate. D-glycero-alpha-D-manno-Heptose 1,7-bisphosphate + H2O <=> D-glycero-alpha-D-manno-Heptose 1-phosphate + Orthophosphate (R09771, EC 3.1.3.83). Catalysed by D-glycero-D-manno-heptose 1,7-bisphosphate phosphatase: RPD_1611.
